Pyruvate metabolism in Clostridiales bacterium 41 21 two genomes (metagenomic species pangenome msp_0835)
Subsystem of Gut microbiome atlas model msp_0835, a genome-scale metabolic model of Clostridiales bacterium 41 21 two genomes (metagenomic species pangenome msp_0835). It holds 8 reactions.
The model file names no subsystems; reactions are grouped by the subsystem or pathway that their identifiers have in BiGG, VMH, KEGG or MetaCyc, so a group may be only a fragment of its pathway.

1. ATP:pyruvate,orthophosphate phosphotransferase, EC 2.7.9.1
   PPi + AMP + Phosphoenolpyruvate => ATP + Phosphate + Pyruvate + H+  (cytosol)

2. Acetyl-CoA:formate C-acetyltransferase, EC 2.3.1.54
   CoA + Pyruvate => Acetyl-CoA + Formate  (cytosol)

3. (S)-Malate:NADP+ oxidoreductase(oxaloacetate-decarboxylating), EC 1.1.1.38, 1.1.1.39, 1.1.1.40, 4.1.1.3
   NAD + L-Malate <=> NADH + CO2 + Pyruvate  (cytosol)

4. (S)-Malate:NADP+ oxidoreductase(oxaloacetate-decarboxylating), EC 1.1.1.38, 1.1.1.39, 1.1.1.40, 4.1.1.3
   NADP + L-Malate <=> NADPH + CO2 + Pyruvate  (cytosol)

5. Oxaloacetate carboxy-lyase, EC 4.1.1.3
   Oxaloacetate + H+ => CO2 + Pyruvate  (cytosol)

6. S-(2-Hydroxyacyl)glutathione hydrolase, EC 3.1.2.6
   H2O + (R)-S-Lactoylglutathione => GSH + H+ + D-Lactate  (cytosol)

7. NTP:pyruvate O2-phosphotransferase, EC 2.7.1.40
   Phosphoenolpyruvate + NDP => Pyruvate + NTP  (cytosol)

8. (R)-Lactaldehyde:NAD+ oxidoreductase, EC 1.1.1.78, 1.1.1.79, 1.1.1.21
   NADH + H+ + 2-Oxopropanal => NAD + D-Lactaldehyde  (cytosol)